myb71 (jotech/gapseq): trehalose degradation II (cytosolic)
Organism: an organism or community that the file does not name
37 reactions and 3 genes.

reaction | equation | compartment | EC | gene rule | PMID
rxn00216_c0: ATP:D-glucose 6-phosphotransferase | ATP + D-Glucose => H+ + ADP + D-glucose-6-phosphate | cytosol | 2.7.1.1, 2.7.1.2 | MYb71_1_2077 | -
rxn00518_c0: ITP:D-glucose 6-phosphotransferase | D-Glucose + ITP => H+ + D-glucose-6-phosphate + IDP | cytosol | 2.7.1.1, 2.7.1.2 | MYb71_1_2077 | -
rxn00547_c0: ATP:D-fructose 6-phosphotransferase | ATP + D-Fructose => H+ + ADP + D-fructose-6-phosphate | cytosol | 2.7.1.1, 2.7.1.2 | MYb71_1_126 or MYb71_1_2077 | -
rxn00635_c0: ITP:D-fructose 6-phosphotransferase | D-Fructose + ITP => H+ + IDP + D-fructose-6-phosphate | cytosol | 2.7.1.1, 2.7.1.2 | MYb71_1_2077 | -
rxn00841_c0: dATP:D-glucose 6-phosphotransferase | D-Glucose + dATP => H+ + D-glucose-6-phosphate + dADP | cytosol | 2.7.1.1, 2.7.1.2 | MYb71_1_2077 | -
rxn00842_c0: dATP:D-fructose 6-phosphotransferase | D-Fructose + dATP => H+ + D-fructose-6-phosphate + dADP | cytosol | 2.7.1.1, 2.7.1.2 | MYb71_1_2077 | -
rxn00975_c0: ATP:D-mannose 6-phosphotransferase | ATP + D-Mannose => H+ + ADP + D-mannose-6-phosphate | cytosol | 2.7.1.1, 2.7.1.2 | MYb71_1_2077 | -
rxn00976_c0: ITP:D-mannose 6-phosphotransferase | ITP + D-Mannose => H+ + IDP + D-mannose-6-phosphate | cytosol | 2.7.1.1, 2.7.1.2 | MYb71_1_2077 | -
rxn00978_c0: dATP:D-mannose 6-phosphotransferase | dATP + D-Mannose => H+ + D-mannose-6-phosphate + dADP | cytosol | 2.7.1.1, 2.7.1.2 | MYb71_1_2077 | -
rxn01169_c0: ATP:beta-D-glucose 6-phosphotransferase | beta-D-Glucose + ATP => H+ + ADP + beta-D-Glucose 6-phosphate | cytosol | 2.7.1.1, 2.7.1.2 | MYb71_1_2077 | -
rxn01439_c0: ATP:D-glucosamine 6-phosphotransferase | ATP + GLUM => H+ + ADP + D-Glucosamine phosphate | cytosol | 2.7.1.1, 2.7.1.2 | MYb71_1_2077 or MYb71_2_1613 | -
rxn01442_c0: ITP:D-glucosamine 6-phosphotransferase | ITP + GLUM => H+ + IDP + D-Glucosamine phosphate | cytosol | 2.7.1.1, 2.7.1.2 | MYb71_1_2077 | -
rxn01443_c0: dATP:D-glucosamine 6-phosphotransferase | dATP + GLUM => H+ + D-Glucosamine phosphate + dADP | cytosol | 2.7.1.1, 2.7.1.2 | MYb71_1_2077 | -
rxn02042_c0: ATP:D-hexose 6-phosphotransferase | ATP + D-Hexose => ADP + D-Hexose 6-phosphate | cytosol | 2.7.1.1, 2.7.1.2 | MYb71_1_2077 | -
rxn02043_c0: ITP:D-hexose 6-phosphotransferase | ITP + D-Hexose => IDP + D-Hexose 6-phosphate | cytosol | 2.7.1.1, 2.7.1.2 | MYb71_1_2077 | -
rxn02044_c0: dATP:D-hexose 6-phosphotransferase | dATP + D-Hexose => dADP + D-Hexose 6-phosphate | cytosol | 2.7.1.1, 2.7.1.2 | MYb71_1_2077 | -
rxn02057_c0: ATP:D-hexose 6-phosphotransferase | ATP + Sorbitol => H+ + ADP + Sorbitol 6-phosphate | cytosol | 2.7.1.1, 2.7.1.2 | MYb71_1_2077 | -
rxn02059_c0: ITP:D-hexose 6-phosphotransferase | ITP + Sorbitol => H+ + IDP + Sorbitol 6-phosphate | cytosol | 2.7.1.1, 2.7.1.2 | MYb71_1_2077 | -
rxn02060_c0: dATP:D-hexose 6-phosphotransferase | Sorbitol + dATP => H+ + dADP + Sorbitol 6-phosphate | cytosol | 2.7.1.1, 2.7.1.2 | MYb71_1_2077 | -
rxn15058_c0: ITP:D-glucose 6-phosphotransferase | ITP + ALPHA-D-GLUCOSE => H+ + IDP + 6-O-phosphonato-alpha-D-glucopyranose | cytosol | 2.7.1.1, 2.7.1.2 | MYb71_1_2077 | -
rxn15059_c0: ITP:D-glucose 6-phosphotransferase | beta-D-Glucose + ITP => H+ + IDP + beta-D-Glucose 6-phosphate | cytosol | 2.7.1.1, 2.7.1.2 | MYb71_1_2077 | -
rxn15081_c0: ATP:D-fructose 6-phosphotransferase | ATP + D-Fructose => H+ + ADP + 6-O-phosphonato-beta-D-fructofuranose | cytosol | 2.7.1.1, 2.7.1.2 | MYb71_1_126 or MYb71_1_2077 | -
rxn15084_c0: ITP:D-fructose 6-phosphotransferase | D-Fructose + ITP => H+ + IDP + 6-O-phosphonato-beta-D-fructofuranose | cytosol | 2.7.1.1, 2.7.1.2 | MYb71_1_2077 | -
rxn15148_c0: dATP:D-glucose 6-phosphotransferase | dATP + ALPHA-D-GLUCOSE => H+ + dADP + 6-O-phosphonato-alpha-D-glucopyranose | cytosol | 2.7.1.1, 2.7.1.2 | MYb71_1_2077 | -
rxn15149_c0: dATP:D-glucose 6-phosphotransferase | beta-D-Glucose + dATP => H+ + dADP + beta-D-Glucose 6-phosphate | cytosol | 2.7.1.1, 2.7.1.2 | MYb71_1_2077 | -
rxn15150_c0: dATP:D-fructose 6-phosphotransferase | D-Fructose + dATP => H+ + dADP + 6-O-phosphonato-beta-D-fructofuranose | cytosol | 2.7.1.1, 2.7.1.2 | MYb71_1_2077 | -
rxn15173_c0: ATP:D-mannose 6-phosphotransferase | ATP + ALPHA-D-MANNOSE => H+ + ADP + D-mannose-6-phosphate | cytosol | 2.7.1.1, 2.7.1.2 | MYb71_1_2077 | -
rxn15174_c0: ATP:D-mannose 6-phosphotransferase | ATP + beta-D-Mannose => H+ + ADP + D-mannose-6-phosphate | cytosol | 2.7.1.1, 2.7.1.2 | MYb71_1_2077 | -
rxn15175_c0: ITP:D-mannose 6-phosphotransferase | ITP + ALPHA-D-MANNOSE => H+ + IDP + D-mannose-6-phosphate | cytosol | 2.7.1.1, 2.7.1.2 | MYb71_1_2077 | -
rxn15176_c0: ITP:D-mannose 6-phosphotransferase | ITP + beta-D-Mannose => H+ + IDP + D-mannose-6-phosphate | cytosol | 2.7.1.1, 2.7.1.2 | MYb71_1_2077 | -
rxn15180_c0: dATP:D-mannose 6-phosphotransferase | dATP + ALPHA-D-MANNOSE => H+ + D-mannose-6-phosphate + dADP | cytosol | 2.7.1.1, 2.7.1.2 | MYb71_1_2077 | -
rxn15181_c0: dATP:D-mannose 6-phosphotransferase | dATP + beta-D-Mannose => H+ + D-mannose-6-phosphate + dADP | cytosol | 2.7.1.1, 2.7.1.2 | MYb71_1_2077 | -
rxn15249_c0: ATP:alpha-D-glucose 6-phosphotransferase | ATP + ALPHA-D-GLUCOSE => H+ + ADP + 6-O-phosphonato-alpha-D-glucopyranose | cytosol | 2.7.1.1, 2.7.1.2 | MYb71_1_2077 | -
rxn15284_c0: ATP:D-glucosamine 6-phosphotransferase | ATP + beta-D-Glucosamine => H+ + ADP + D-Glucosamine phosphate | cytosol | 2.7.1.1, 2.7.1.2 | MYb71_1_2077 | -
rxn15287_c0: ITP:D-glucosamine 6-phosphotransferase | ITP + beta-D-Glucosamine => H+ + IDP + D-Glucosamine phosphate | cytosol | 2.7.1.1, 2.7.1.2 | MYb71_1_2077 | -
rxn15288_c0: dATP:D-glucosamine 6-phosphotransferase | dATP + beta-D-Glucosamine => H+ + D-Glucosamine phosphate + dADP | cytosol | 2.7.1.1, 2.7.1.2 | MYb71_1_2077 | -
rxn15435_c0: ATP:D-fructose 6-phosphotransferase | ATP + FRUCTOSE => H+ + ADP + 6-O-phosphonato-beta-D-fructofuranose | cytosol | 2.7.1.1, 2.7.1.2 | MYb71_1_126 or MYb71_1_2077 | -